L-aspartate degradation III (anaerobic) in an organism or community that the file does not name
Subsystem of bin_016 (David-Lee86/min-com-choc), a genome-scale metabolic model of an organism or community that the file does not name. It holds 3 reactions and 3 genes.

- succinate [cytosol] + L-aspartate [extracellular] <-> L-aspartate [cytosol] + succinate [extracellular]. aspartate:succinate antiport, no gene assigned.
- L-aspartate <-> ammonium + fumarate in the cytosol. L-Aspartate ammonia-lyase, encoded by (bin_016_contig53_14221_14811_-) or (bin_016_contig53_13418_14086_-).
- ammonium + L-glutamate + ATP -> H+ + L-glutamine + ADP + phosphate in the cytosol. L-Glutamate:ammonia ligase (ADP-forming), encoded by bin_016_contig37_6670_8010_-.